EMBL GEMs Hydrogenovibrio halophilus DSM 12350: Pyruvate metabolism
Organism: Hydrogenovibrio halophilus DSM 12350
7 reactions and 7 genes.
The model file names no subsystems; reactions are grouped by the subsystem or pathway that their identifiers have in BiGG, VMH, KEGG or MetaCyc, so a group may be only a fragment of its pathway.

1. Acetate kinase (ACKr), EC 2.7.2.15
   Acetate + ATP <-> Acetyl phosphate + ADP  (cytosol)
   Genes: WP_024851563.1 or WP_024852087.1

2. Phosphotransacetylase (PTAr), EC 2.3.1.8
   Acetyl-CoA + Phosphate <-> Acetyl phosphate + CoA  (cytosol)
   Genes: WP_024851562.1

3. Acetyl-CoA synthetase (ACS), EC 6.2.1.1
   Acetate + ATP + CoA -> Acetyl-CoA + AMP + Diphosphate  (cytosol)
   Genes: WP_024851020.1

4. Aldose reductase (acetol) (ALR3)
   Acetol + H+ + NADPH -> (S)-Propane-1,2-diol + NADP+  (cytosol)

5. D-lactate dehydrogenase (LDH_D), EC 1.1.1.28
   D-Lactate + NAD+ <-> H+ + NADH + Pyruvate  (cytosol)
   Genes: WP_024851661.1

6. Alcohol dehydrogenase  reverse rxn  acetaldehyde   ethanol (ALCD2ir), EC 1.1.1.71
   Acetaldehyde + H+ + NADH -> Ethanol + NAD+  (cytosol)
   Genes: WP_024850266.1

7. Alcohol dehydrogenase (ethanol) (ALCD2x), EC 1.1.1.71
   Ethanol + NAD+ <-> Acetaldehyde + H+ + NADH  (cytosol)
   Genes: WP_024850266.1 or WP_024852097.1

Genes: WP_024851563.1, WP_024852087.1, WP_024851020.1, WP_024850266.1, WP_024852097.1, WP_024851661.1, WP_024851562.1